Purine metabolism in an organism or community that the file does not name
Subsystem of CL_bin_14_pep (JianfengLiu1/Biohydrogen_GEMs_iMeta), a genome-scale metabolic model of an organism or community that the file does not name. It holds 3 reactions and 2 genes.
The model file names no subsystems; reactions are grouped by the subsystem or pathway that their identifiers have in BiGG, VMH, KEGG or MetaCyc, so a group may be only a fragment of its pathway.

1. AP3S
   ADP + ATP + 4 H+ → P1,P3-Bis(5-adenosyl) triphosphate + Diphosphate  (cytosol)
   Genes: CL_bin_14_GM001214

2. TPHAP
   H2O + P1,P3-Bis(5-adenosyl) triphosphate → ADP + AMP + 5 H+  (cytosol)

3. Deoxyguanosine kinase, EC 2.7.1.113, 2.7.1.145, 2.7.1.74
   ATP + Deoxyguanosine → ADP + DGMP + H+  (cytosol)
   Genes: CL_bin_14_GM000946